One subsystem of TRUNC_070 (petemeng/metagenomics-best-practices), a genome-scale metabolic model of an organism or community that the file does not name: 39 reactions and 11 genes.

1. Butyryl-[acyl-carrier protein]:malonyl-CoA C-acyltransferase(decarboxylating, oxoacyl- and enoyl-reducing), EC 2.3.1.85, 2.3.1.86
   H+ + NADH + But-2-enoyl-[acyl-carrier protein] => NAD + Butyryl-ACP  (cytosol)
   Genes: TRUNC_070__k141_30242_2 or TRUNC_070__k141_31794_20 or TRUNC_070__k141_42102_23 or TRUNC_070__k141_45374_28 or TRUNC_070__k141_56029_38

2. butyryl-[acyl-carrier protein]:malonyl-[acyl-carrier-protein] C-acyltransferase (decarboxylating), EC 2.3.1.179, 2.3.1.41
   H+ + Butyryl-ACP + Malonyl-acyl-carrierprotein- => CO2 + 3-Oxohexanoyl-[acp] + ACP  (cytosol)
   Genes: TRUNC_070__k141_30242_2 or TRUNC_070__k141_31794_20 or TRUNC_070__k141_45374_15 or TRUNC_070__k141_45374_20 or TRUNC_070__k141_45374_28 or TRUNC_070__k141_50134_136 or TRUNC_070__k141_56029_38

3. (3R)-3-Hydroxyhexanoyl-[acyl-carrier-protein]:NADP+ oxidoreductase, EC 2.3.1.85, 2.3.1.86
   NADP + D-3-Hydroxyhexanoyl-[acp] <=> H+ + NADPH + 3-Oxohexanoyl-[acp]  (cytosol)
   Genes: TRUNC_070__k141_30242_2 or TRUNC_070__k141_31794_20 or TRUNC_070__k141_45374_17 or TRUNC_070__k141_45374_28 or TRUNC_070__k141_56029_38

4. acetyl-CoA:[acyl-carrier-protein] S-acetyltransferase, EC 2.3.1.180
   Acetyl-CoA + ACP <=> CoA + Acetyl-ACP  (cytosol)
   Genes: TRUNC_070__k141_30242_2 or TRUNC_070__k141_31794_20 or TRUNC_070__k141_45374_15 or TRUNC_070__k141_45374_28 or TRUNC_070__k141_56029_38

5. Acyl-[acyl-carrier-protein]:malonyl-[acyl-carrier-protein] C-acyltransferase (decarboxylating), EC 2.3.1.179, 2.3.1.41
   H+ + Malonyl-acyl-carrierprotein- + Acetyl-ACP => CO2 + Acetoacetyl-ACP + ACP  (cytosol)
   Genes: TRUNC_070__k141_30242_2 or TRUNC_070__k141_31794_20 or TRUNC_070__k141_45374_15 or TRUNC_070__k141_45374_20 or TRUNC_070__k141_45374_28 or TRUNC_070__k141_50134_136 or TRUNC_070__k141_56029_38

6. (3R)-3-Hydroxybutanoyl-[acyl-carrier protein]:NADP+ oxidoreductase, EC 2.3.1.85, 2.3.1.86
   NADP + (R)-3-Hydroxybutanoyl-[acyl-carrier protein] <=> H+ + NADPH + Acetoacetyl-ACP  (cytosol)
   Genes: TRUNC_070__k141_30242_2 or TRUNC_070__k141_31794_20 or TRUNC_070__k141_45374_17 or TRUNC_070__k141_45374_28 or TRUNC_070__k141_56029_38

7. Malonyl-CoA:[acyl-carrier-protein] S-malonyltransferase, EC 2.3.1.85, 2.3.1.86
   Malonyl-CoA + ACP => CoA + Malonyl-acyl-carrierprotein-  (cytosol)
   Genes: TRUNC_070__k141_30242_2 or TRUNC_070__k141_31794_20 or TRUNC_070__k141_45374_16 or TRUNC_070__k141_45374_28 or TRUNC_070__k141_56029_38

8. Octanoyl-[acyl-carrier protein]:malonyl-[acyl-carrier-protein] C-acyltransferase (decarboxylating), EC 2.3.1.179, 2.3.1.41
   H+ + Octanoyl-ACP + Malonyl-acyl-carrierprotein- => CO2 + 3-oxodecanoyl-acp + ACP  (cytosol)
   Genes: TRUNC_070__k141_30242_2 or TRUNC_070__k141_31794_20 or TRUNC_070__k141_45374_15 or TRUNC_070__k141_45374_20 or TRUNC_070__k141_45374_28 or TRUNC_070__k141_50134_136 or TRUNC_070__k141_56029_38

9. (3R)-3-Hydroxydecanoyl-[acyl-carrier-protein]:NADP+ oxidoreductase, EC 2.3.1.85, 2.3.1.86
   H+ + NADPH + 3-oxodecanoyl-acp => NADP + (R)-3-Hydroxydecanoyl-[acyl-carrier protein]  (cytosol)
   Genes: TRUNC_070__k141_30242_2 or TRUNC_070__k141_31794_20 or TRUNC_070__k141_45374_17 or TRUNC_070__k141_45374_28 or TRUNC_070__k141_56029_38

10. (3R)-3-Hydroxybutanoyl-[acyl-carrier-protein] hydro-lyase, EC 2.3.1.85, 2.3.1.86
   (R)-3-Hydroxydecanoyl-[acyl-carrier protein] <=> H2O + (2E)-Decenoyl-[acp]  (cytosol)
   Genes: TRUNC_070__k141_30242_2 or TRUNC_070__k141_31794_20 or TRUNC_070__k141_38121_33 or TRUNC_070__k141_45374_28 or TRUNC_070__k141_56029_38

11. Decanoyl-[acyl-carrier protein]:malonyl-CoA C-acyltransferase(decarboxylating, oxoacyl- and enoyl-reducing), EC 2.3.1.85, 2.3.1.86
   H+ + NADH + (2E)-Decenoyl-[acp] => NAD + Decanoyl-ACP  (cytosol)
   Genes: TRUNC_070__k141_30242_2 or TRUNC_070__k141_31794_20 or TRUNC_070__k141_42102_23 or TRUNC_070__k141_45374_28 or TRUNC_070__k141_56029_38

12. Decanoyl-[acyl-carrier protein]:malonyl-[acyl-carrier-protein] C-acyltransferase (decarboxylating), EC 2.3.1.179, 2.3.1.41
   H+ + Decanoyl-ACP + Malonyl-acyl-carrierprotein- => CO2 + 3-oxododecanoyl-acp + ACP  (cytosol)
   Genes: TRUNC_070__k141_30242_2 or TRUNC_070__k141_31794_20 or TRUNC_070__k141_45374_15 or TRUNC_070__k141_45374_20 or TRUNC_070__k141_45374_28 or TRUNC_070__k141_50134_136 or TRUNC_070__k141_56029_38

13. (3R)-3-Hydroxydodecanoyl-[acyl-carrier-protein]:NADP+ oxidoreductase, EC 2.3.1.85, 2.3.1.86
   NADP + D-3-Hydroxydodecanoyl-[acp] <=> H+ + NADPH + 3-oxododecanoyl-acp  (cytosol)
   Genes: TRUNC_070__k141_30242_2 or TRUNC_070__k141_31794_20 or TRUNC_070__k141_45374_17 or TRUNC_070__k141_45374_28 or TRUNC_070__k141_56029_38

14. fatty-acyl-ACP hydrolase, EC 3.1.2.14
   H2O + Decanoyl-ACP => H+ + ACP + Decanoate  (cytosol)

15. Decanoyl-[acyl-carrier protein]:malonyl-CoA C-acyltransferase(decarboxylating, oxoacyl- and enoyl-reducing and thioester-hydrolysing), EC 2.3.1.85, 2.3.1.86
   H+ + NADPH + (2E)-Decenoyl-[acp] => NADP + Decanoyl-ACP  (cytosol)
   Genes: TRUNC_070__k141_30242_2 or TRUNC_070__k141_31794_20 or TRUNC_070__k141_42102_23 or TRUNC_070__k141_45374_28 or TRUNC_070__k141_56029_38

16. Tetradecanoyl-[acyl-carrier protein]:malonyl-[acyl-carrier-protein] C-acyltransferase (decarboxylating), EC 2.3.1.179, 2.3.1.41
   H+ + Myristoyl-ACP + Malonyl-acyl-carrierprotein- => CO2 + 3-oxohexadecanoyl-acp + ACP  (cytosol)
   Genes: TRUNC_070__k141_30242_2 or TRUNC_070__k141_31794_20 or TRUNC_070__k141_45374_15 or TRUNC_070__k141_45374_20 or TRUNC_070__k141_45374_28 or TRUNC_070__k141_50134_136 or TRUNC_070__k141_56029_38

17. (3R)-3-Hydroxypalmitoyl-[acyl-carrier-protein]:NADP+ oxidoreductase, EC 2.3.1.85, 2.3.1.86
   NADP + R-3-hydroxypalmitoyl-acyl-carrierprotein- <=> H+ + NADPH + 3-oxohexadecanoyl-acp  (cytosol)
   Genes: TRUNC_070__k141_30242_2 or TRUNC_070__k141_31794_20 or TRUNC_070__k141_45374_17 or TRUNC_070__k141_45374_28 or TRUNC_070__k141_56029_38

18. dodecanoyl-[acyl-carrier-protein]:malonyl-[acyl-carrier-protein] C-acyltransferase (decarboxylating), EC 2.3.1.179, 2.3.1.41
   H+ + Dodecanoyl-ACP + Malonyl-acyl-carrierprotein- => CO2 + 3-oxotetradecanoyl-acp + ACP  (cytosol)
   Genes: TRUNC_070__k141_30242_2 or TRUNC_070__k141_31794_20 or TRUNC_070__k141_45374_15 or TRUNC_070__k141_45374_20 or TRUNC_070__k141_45374_28 or TRUNC_070__k141_50134_136 or TRUNC_070__k141_56029_38

19. (3R)-3-Hydroxytetradecanoyl-[acyl-carrier-protein]:NADP+ oxidoreductase, EC 2.3.1.85, 2.3.1.86
   NADP + HMA <=> H+ + NADPH + 3-oxotetradecanoyl-acp  (cytosol)
   Genes: TRUNC_070__k141_30242_2 or TRUNC_070__k141_31794_20 or TRUNC_070__k141_45374_17 or TRUNC_070__k141_45374_28 or TRUNC_070__k141_56029_38

20. hexanoyl-[acyl-carrier protein]:malonyl-[acyl-carrier-protein] C-acyltransferase (decarboxylating), EC 2.3.1.179, 2.3.1.41
   H+ + Hexanoyl-ACP + Malonyl-acyl-carrierprotein- => CO2 + 3-oxooctanoyl-acp + ACP  (cytosol)
   Genes: TRUNC_070__k141_30242_2 or TRUNC_070__k141_31794_20 or TRUNC_070__k141_45374_15 or TRUNC_070__k141_45374_20 or TRUNC_070__k141_45374_28 or TRUNC_070__k141_50134_136 or TRUNC_070__k141_56029_38

21. (3R)-3-Hydroxyoctanoyl-[acyl-carrier-protein]:NADP+ oxidoreductase, EC 2.3.1.85, 2.3.1.86
   NADP + (R)-3-Hydroxyoctanoyl-[acyl-carrier protein] <=> H+ + NADPH + 3-oxooctanoyl-acp  (cytosol)
   Genes: TRUNC_070__k141_30242_2 or TRUNC_070__k141_31794_20 or TRUNC_070__k141_45374_17 or TRUNC_070__k141_45374_28 or TRUNC_070__k141_56029_38

22. Dodecanoyl-[acyl-carrier protein]:malonyl-CoA C-acyltransferase(decarboxylating, oxoacyl- and enoyl-reducing), EC 2.3.1.85, 2.3.1.86
   H+ + NADH + (2E)-Dodecenoyl-[acp] => NAD + Dodecanoyl-ACP  (cytosol)
   Genes: TRUNC_070__k141_30242_2 or TRUNC_070__k141_31794_20 or TRUNC_070__k141_42102_23 or TRUNC_070__k141_45374_28 or TRUNC_070__k141_56029_38

23. Dodecanoyl-[acyl-carrier-protein] hydrolase, EC 3.1.2.14
   H2O + Dodecanoyl-ACP => H+ + ACP + ddca  (cytosol)

24. (3R)-3-Hydroxybutanoyl-[acyl-carrier-protein] hydro-lyase, EC 2.3.1.85, 2.3.1.86
   D-3-Hydroxyhexanoyl-[acp] <=> H2O + (2E)-Hexenoyl-[acp]  (cytosol)
   Genes: TRUNC_070__k141_30242_2 or TRUNC_070__k141_31794_20 or TRUNC_070__k141_38121_33 or TRUNC_070__k141_45374_28 or TRUNC_070__k141_56029_38

25. Hexanoyl-[acyl-carrier protein]:malonyl-CoA C-acyltransferase(decarboxylating, oxoacyl- and enoyl-reducing), EC 2.3.1.85, 2.3.1.86
   H+ + NADH + (2E)-Hexenoyl-[acp] => NAD + Hexanoyl-ACP  (cytosol)
   Genes: TRUNC_070__k141_30242_2 or TRUNC_070__k141_31794_20 or TRUNC_070__k141_42102_23 or TRUNC_070__k141_45374_28 or TRUNC_070__k141_56029_38

26. Hexanoyl-[acyl-carrier protein]:oxoacyl- and enoyl-reducing and thioester-hydrolysing), EC 2.3.1.85, 2.3.1.86
   H+ + NADPH + (2E)-Hexenoyl-[acp] => NADP + Hexanoyl-ACP  (cytosol)
   Genes: TRUNC_070__k141_30242_2 or TRUNC_070__k141_31794_20 or TRUNC_070__k141_42102_23 or TRUNC_070__k141_45374_28 or TRUNC_070__k141_56029_38

27. (3R)-3-Hydroxypalmitoyl-[acyl-carrier-protein] hydro-lyase, EC 2.3.1.85, 2.3.1.86
   R-3-hydroxypalmitoyl-acyl-carrierprotein- <=> H2O + (2E)-Hexadecenoyl-[acp]  (cytosol)
   Genes: TRUNC_070__k141_30242_2 or TRUNC_070__k141_31794_20 or TRUNC_070__k141_38121_33 or TRUNC_070__k141_45374_28 or TRUNC_070__k141_56029_38

28. Hexadecanoyl-[acyl-carrier protein]:malonyl-CoA C-acyltransferase(decarboxylating, oxoacyl- and enoyl-reducing), EC 2.3.1.85, 2.3.1.86
   H+ + NADH + (2E)-Hexadecenoyl-[acp] => NAD + hexadecanoyl-acp  (cytosol)
   Genes: TRUNC_070__k141_30242_2 or TRUNC_070__k141_31794_20 or TRUNC_070__k141_42102_23 or TRUNC_070__k141_45374_28 or TRUNC_070__k141_56029_38

29. Hexadecanoyl-[acyl-carrier protein:malonyl-CoA C-acyltransferase(decarboxylating, oxoacyl- and enoyl-reducing and thioester-hydrolysing), EC 2.3.1.85, 2.3.1.86
   H+ + NADPH + (2E)-Hexadecenoyl-[acp] => NADP + hexadecanoyl-acp  (cytosol)
   Genes: TRUNC_070__k141_30242_2 or TRUNC_070__k141_31794_20 or TRUNC_070__k141_42102_23 or TRUNC_070__k141_45374_28 or TRUNC_070__k141_56029_38

30. (3R)-3-Hydroxybutanoyl-[acyl-carrier-protein] hydro-lyase, EC 2.3.1.85, 2.3.1.86
   (R)-3-Hydroxyoctanoyl-[acyl-carrier protein] => H2O + (2E)-Octenoyl-[acp]  (cytosol)
   Genes: TRUNC_070__k141_30242_2 or TRUNC_070__k141_31794_20 or TRUNC_070__k141_38121_33 or TRUNC_070__k141_45374_28 or TRUNC_070__k141_56029_38

31. Octanoyl-[acyl-carrier protein]:malonyl-CoA C-acyltransferase(decarboxylating, oxoacyl- and enoyl-reducing), EC 2.3.1.85, 2.3.1.86
   H+ + NADH + (2E)-Octenoyl-[acp] => NAD + Octanoyl-ACP  (cytosol)
   Genes: TRUNC_070__k141_30242_2 or TRUNC_070__k141_31794_20 or TRUNC_070__k141_42102_23 or TRUNC_070__k141_45374_28 or TRUNC_070__k141_56029_38

32. fatty-acyl-ACP hydrolase, EC 3.1.2.14
   H2O + Octanoyl-ACP => H+ + ACP + octanoate  (cytosol)

33. Octanoyl-[acyl-carrier protein]:malonyl-CoA C-acyltransferase(decarboxylating, oxoacyl- and enoyl-reducing and thioester-hydrolysing), EC 2.3.1.85, 2.3.1.86
   H+ + NADPH + (2E)-Octenoyl-[acp] => NADP + Octanoyl-ACP  (cytosol)
   Genes: TRUNC_070__k141_30242_2 or TRUNC_070__k141_31794_20 or TRUNC_070__k141_42102_23 or TRUNC_070__k141_45374_28 or TRUNC_070__k141_56029_38

34. (3R)-3-Hydroxypalmitoyl-[acyl-carrier-protein] hydro-lyase, EC 2.3.1.85, 2.3.1.86
   HMA <=> H2O + (2E)-Tetradecenoyl-[acp]  (cytosol)
   Genes: TRUNC_070__k141_30242_2 or TRUNC_070__k141_31794_20 or TRUNC_070__k141_38121_33 or TRUNC_070__k141_45374_28 or TRUNC_070__k141_56029_38

35. Tetradecanoyl-[acyl-carrier protein]:malonyl-CoA C-acyltransferase(decarboxylating, oxoacyl- and enoyl-reducing), EC 2.3.1.85, 2.3.1.86
   H+ + NADH + (2E)-Tetradecenoyl-[acp] => NAD + Myristoyl-ACP  (cytosol)
   Genes: TRUNC_070__k141_30242_2 or TRUNC_070__k141_31794_20 or TRUNC_070__k141_42102_23 or TRUNC_070__k141_45374_28 or TRUNC_070__k141_56029_38

36. fatty-acyl-ACP hydrolase, EC 3.1.2.14
   H2O + Myristoyl-ACP => H+ + ACP + Myristic acid  (cytosol)

37. Tetradecanoyl-[acyl-carrier protein]:malonyl-CoA C-acyltransferase(decarboxylating, oxoacyl- and enoyl-reducing and thioester-hydrolysing), EC 2.3.1.85, 2.3.1.86
   H+ + NADPH + (2E)-Tetradecenoyl-[acp] => NADP + Myristoyl-ACP  (cytosol)
   Genes: TRUNC_070__k141_30242_2 or TRUNC_070__k141_31794_20 or TRUNC_070__k141_42102_23 or TRUNC_070__k141_45374_28 or TRUNC_070__k141_56029_38

38. Dodecanoyl-[acyl-carrier protein]: malonyl-CoA C-acyltransferase(decarboxylating, oxoacyl- and enoyl-reducing and thioester-hydrolysing), EC 2.3.1.85, 2.3.1.86
   H+ + NADPH + (2E)-Dodecenoyl-[acp] => NADP + Dodecanoyl-ACP  (cytosol)
   Genes: TRUNC_070__k141_30242_2 or TRUNC_070__k141_31794_20 or TRUNC_070__k141_42102_23 or TRUNC_070__k141_45374_28 or TRUNC_070__k141_56029_38

39. fatty-acyl-ACP hydrolase, EC 3.1.2.14
   H2O + Octadecanoyl-ACP => H+ + ACP + ocdca  (cytosol)

Subsystem: palmitate biosynthesis I (type I fatty acid synthase)